Glycine, serine, alanine, and threonine metabolism in Escherichia coli O145 H28 str 4865 96
Subsystem of AGORA2 Escherichia coli O145 H28 str 4865 96, a genome-scale metabolic model of Escherichia coli O145 H28 str 4865 96, version 2.01. It holds 21 reactions and 27 genes.

1. Aminoacetone:Oxygen Oxidoreductase (Deaminating) (Flavin-Containing) (AACTOOR), EC 1.4.3.21, 1.4.3.4, 1.4.3.6
   ammonioacetone + Water + O2 → Hydrogen peroxide + methylglyoxal + Ammonium  (cytosol)
   Genes: DC23_RS21375

2. aspartate kinase, irreversible (ASPKi)
   L-aspartate + ATP → 4-Phospho-L-aspartate + ADP  (cytosol)
   Genes: 1078035.3.1356.peg or 1078035.3.479.peg or 1078035.3.914.peg

3. aspartate-semialdehyde dehydrogenase (ASAD), EC 1.2.1.11
   L-Aspartate 4-semialdehyde + Nicotinamide adenine dinucleotide phosphate + hydrogenphosphate ⇌ 4-Phospho-L-aspartate + proton + Nicotinamide adenine dinucleotide phosphate - reduced  (cytosol)
   Genes: 1078035.3.1910_2.peg or 1078035.3.328_2.peg

4. choline dehydrogenase (CHOLD), EC 1.1.1.-, 1.1.1.1
   Choline + Nicotinamide adenine dinucleotide → betaine aldehyde + proton + Nicotinamide adenine dinucleotide - reduced  (cytosol)
   Genes: DC23_RS10505

5. betaine-aldehyde dehydrogenase (BETALDHx), EC 1.2.1.8
   betaine aldehyde + Water + Nicotinamide adenine dinucleotide → glycine betaine + 2 proton + Nicotinamide adenine dinucleotide - reduced  (cytosol)
   Genes: DC23_RS10500

6. betaine-aldehyde dehydrogenase (BETALDHy), EC 1.2.1.8
   betaine aldehyde + Water + Nicotinamide adenine dinucleotide phosphate → glycine betaine + 2 proton + Nicotinamide adenine dinucleotide phosphate - reduced  (cytosol)
   Genes: DC23_RS10500

7. homoserine dehydrogenase (NADH) (HSDx), EC 1.1.1.3
   L-homoserine + Nicotinamide adenine dinucleotide ⇌ L-Aspartate 4-semialdehyde + proton + Nicotinamide adenine dinucleotide - reduced  (cytosol)
   Genes: 1078035.3.1356_1.peg or 1078035.3.479_1.peg

8. homoserine dehydrogenase (NADPH) (HSDy), EC 1.1.1.3
   L-homoserine + Nicotinamide adenine dinucleotide phosphate ⇌ L-Aspartate 4-semialdehyde + proton + Nicotinamide adenine dinucleotide phosphate - reduced  (cytosol)
   Genes: 1078035.3.1356.peg or 1078035.3.479.peg

9. homoserine kinase (HSK), EC 2.7.1.39
   ATP + L-homoserine → ADP + proton + O-phosphonato-L-homoserine(2-)  (cytosol)
   Genes: 1078035.3.480_6.peg

10. Threonine Synthase (THRS), EC 4.2.3.1
   Water + O-phosphonato-L-homoserine(2-) → hydrogenphosphate + L-threonine  (cytosol)
   Genes: 1078035.3.481.peg

11. Threonine aldolase (THRAi)
   L-threonine → Acetaldehyde + Glycine  (cytosol)
   Genes: 1078035.3.1114.peg

12. glycine-cleavage complex (GCCa), EC 1.4.4.2
   Glycine + proton + Lipoylprotein → S-Aminomethyldihydrolipoylprotein + Carbon dioxide  (cytosol)
   Genes: DC23_RS08705

13. glycine cleavage complex (GCCb), EC 2.1.2.10
   S-Aminomethyldihydrolipoylprotein + 5,6,7,8-Tetrahydrofolate → Dihydrolipolprotein + 5,10-Methylenetetrahydrofolate + Ammonium  (cytosol)
   Genes: DC23_RS08695 and DC23_RS08700

14. glycine-cleavage complex (GCCc), EC 1.8.1.4
   Dihydrolipolprotein + Nicotinamide adenine dinucleotide → proton + Lipoylprotein + Nicotinamide adenine dinucleotide - reduced  (cytosol)
   Genes: DC23_RS20115 or (DC23_RS08700 and DC23_RS08705) or unknown genes and DC23_RS08700)

15. Glycine Hydroxymethyltransferase, Reversible (GHMT2r), EC 2.1.2.1
   L-serine + 5,6,7,8-Tetrahydrofolate ⇌ Glycine + Water + 5,10-Methylenetetrahydrofolate  (cytosol)
   Genes: 1078035.3.724.peg

16. glycine C-acetyltransferase (GLYAT), EC 2.3.1.29
   Acetyl-CoA + Glycine ⇌ L-2-amino-3-oxobutanoic acid + Coenzyme A  (cytosol)
   Genes: 1078035.3.2469_5.peg or 1078035.3.4125_4.peg

17. L-threonine dehydrogenase (THRD), EC 1.1.1.103
   Nicotinamide adenine dinucleotide + L-threonine → L-2-amino-3-oxobutanoic acid + proton + Nicotinamide adenine dinucleotide - reduced  (cytosol)
   Genes: 1078035.3.4126.peg

18. L-Threonine Deaminase (THRD_L), EC 4.3.1.19
   L-threonine → 2-Oxobutanoate + Ammonium  (cytosol)
   Genes: 1078035.3.2599_2.peg or 1078035.3.3791_3.peg

19. Phosphoserine Transaminase (PSERT), EC 2.6.1.52
   3-phosphonatooxypyruvate(3-) + L-glutamate → 2-Oxoglutarate + O-Phospho-L-serine  (cytosol)
   Genes: 1078035.3.1152_2.peg

20. Phosphoserine Phosphatase (L-Serine) (PSP_L), EC 3.1.3.3
   Water + O-Phospho-L-serine → hydrogenphosphate + L-serine  (cytosol)
   Genes: 1078035.3.458_4.peg or 1078035.3.715_6.peg

21. d_Serine deaminase (SERD_D), EC 4.3.1.18
   D-serine → Ammonium + Pyruvate  (cytosol)
   Genes: DC23_RS16930

Genes: DC23_RS21375, 1078035.3.1910_2.peg, 1078035.3.328_2.peg, 1078035.3.1356.peg, 1078035.3.479.peg, 1078035.3.914.peg, DC23_RS10500, DC23_RS10505, DC23_RS08705, DC23_RS08695, DC23_RS08700, DC23_RS20115, 1078035.3.724.peg, 1078035.3.2469_5.peg, 1078035.3.4125_4.peg, 1078035.3.1356_1.peg, 1078035.3.479_1.peg, 1078035.3.480_6.peg, 1078035.3.1152_2.peg, 1078035.3.458_4.peg, 1078035.3.715_6.peg, DC23_RS16930, 1078035.3.1114.peg, 1078035.3.4126.peg, 1078035.3.2599_2.peg, 1078035.3.3791_3.peg, 1078035.3.481.peg